One subsystem of KBase model GCF_001543265.1, a genome-scale metabolic model of Pseudomonas fragi: 31 reactions and 34 genes.
The model file names no subsystems; reactions are grouped by the subsystem or pathway that their identifiers have in BiGG, VMH, KEGG or MetaCyc, so a group may be only a fragment of its pathway.

- trans-4-Hydroxy-L-proline <=> cis-4-Hydroxy-D-proline in the cytosol. trans-4-Hydroxy-L-proline 2-epimerase (EC 5.1.1.8), encoded by AV641_RS19725. KEGG R03296.
- NH3 + 2,5-Dioxopentanoate => H2O + H+ + 1-Pyrroline-4-hydroxy-2-carboxylate in the cytosol. 1-Pyrroline-4-hydroxy-2-carboxylate aminohydrolase (decyclizing) (EC 3.5.4.22), encoded by AV641_RS19730. KEGG R02280.
- H2O + L-Arginine => NH3 + Citrulline in the cytosol. L-Arginine iminohydrolase (EC 3.5.3.6), encoded by AV641_RS17545. KEGG R00552.
- FAD + L-Proline <=> FADH2 + 1-Pyrroline-5-carboxylate in the cytosol. Proline dehydrogenase (EC 1.5.99.8), encoded by AV641_RS21065.
- NADP + L-Proline <=> NADPH + 2 H+ + 1-Pyrroline-5-carboxylate in the cytosol. L-Proline:NADP+ 5-oxidoreductase (EC 1.5.1.2), encoded by AV641_RS13325 and AV641_RS01430. KEGG R01251.
- NAD + L-Proline <=> NADH + 2 H+ + 1-Pyrroline-5-carboxylate in the cytosol. L-Proline:NAD+ 5-oxidoreductase (EC 1.5.1.2), encoded by AV641_RS13325 and AV641_RS01430. KEGG R01248.
- 2-Oxoglutarate + N-Acetylornithine <=> L-Glutamate + 2-Acetamido-5-oxopentanoate in the cytosol. N2-Acetyl-L-ornithine:2-oxoglutarate aminotransferase (EC 2.6.1.11), encoded by AV641_RS02050. KEGG R02283.
- 2-Oxoglutarate + N2-Succinyl-L-ornithine <=> L-Glutamate + N-Succinyl-L-glutamate 5-semialdehyde in the cytosol. N2-succinyl-L-ornithine:2-oxoglutarate 5-aminotransferase (EC 2.6.1.13, 2.6.1.81), encoded by AV641_RS17230. KEGG R04217.
- ATP + L-Glutamate <=> ADP + L-Glutamyl 5-phosphate in the cytosol. ATP:L-glutamate 5-phosphotransferase (EC 2.7.2.11), encoded by AV641_RS03605. KEGG R00239.
- NADPH + H+ + L-Glutamyl 5-phosphate => NADP + Phosphate + L-Glutamate5-semialdehyde in the cytosol. L-glutamate-5-semialdehyde:NADP+ 5-oxidoreductase (phosphorylating) (EC 1.2.1.41), encoded by AV641_RS02935. KEGG R03313.
- L-Glutamate5-semialdehyde => H2O + H+ + 1-Pyrroline-5-carboxylate in the cytosol. L-glutamate 5-semialdehyde dehydratase (spontaneous), no gene assigned. KEGG R03314.
- H2O + NAD + L-Glutamate5-semialdehyde => NADH + L-Glutamate + 2 H+ in the cytosol. L-Glutamate 5-semialdehyde:NAD+ oxidoreductase (EC 1.2.1.88, 1.5.1.12), encoded by AV641_RS21065. KEGG R00245.
- Acetyl-CoA + L-Glutamate => CoA + H+ + N-Acetyl-L-glutamate in the cytosol. Acetyl-CoA:L-glutamate N-acetyltransferase (EC 2.3.1.1), encoded by AV641_RS21525 and AV641_RS06390. KEGG R00259.
- L-Glutamate + N-Acetylornithine <=> Ornithine + N-Acetyl-L-glutamate in the cytosol. N2-Acetyl-L-ornithine:L-glutamate N-acetyltransferase (EC 2.3.1.35), encoded by AV641_RS06390. KEGG R02282.
- H2O + N-Acetylornithine <=> Acetate + Ornithine in the cytosol. N2-Acetyl-L-ornithine amidohydrolase (EC 3.5.1.14, 3.5.1.16), encoded by AV641_RS21530. KEGG R00669.
- Ornithine + Carbamoylphosphate => Phosphate + H+ + Citrulline in the cytosol. Carbamoyl-phosphate:L-ornithine carbamoyltransferase (EC 2.1.3.3), encoded by AV641_RS17550 and AV641_RS05055. KEGG R01398.
- Ornithine + H+ => CO2 + Putrescine in the cytosol. L-ornithine carboxy-lyase (putrescine-forming) (EC 4.1.1.17), no gene assigned. KEGG R00670.
- ATP + N-Acetyl-L-glutamate <=> ADP + n-acetylglutamyl-phosphate in the cytosol. ATP:N-acetyl-L-glutamate 5-phosphotransferase (EC 2.7.2.8), encoded by AV641_RS00495. KEGG R02649.
- NADPH + H+ + n-acetylglutamyl-phosphate => NADP + Phosphate + 2-Acetamido-5-oxopentanoate in the cytosol. N-acetyl-L-glutamate-5-semialdehyde:NADP+ 5-oxidoreductase (phosphrylating) (EC 1.2.1.38), encoded by AV641_RS04445 and AV641_RS02390. KEGG R03443.
- H2O + N-Succinyl-L-glutamate <=> L-Glutamate + Succinate in the cytosol. N-succinyl-L-glutamate amidohydrolase (EC 3.5.1.96), encoded by AV641_RS17200. KEGG R00411.
- H2O + NAD + N-Succinyl-L-glutamate 5-semialdehyde => NADH + 2 H+ + N-Succinyl-L-glutamate in the cytosol. N-succinyl-L-glutamate 5-semialdehyde:NAD+ oxidoreductase (EC 1.2.1.-, 1.2.1.71), encoded by AV641_RS17215. KEGG R05049.
- H2O + 4-Guanidinobutanamide => NH3 + 4-Guanidinobutanoate in the cytosol. 4-Guanidinobutanamide amidohydrolase (EC 3.5.1.4), encoded by AV641_RS02085 and AV641_RS09915 and AV641_RS04670. KEGG R03180.
- L-Arginine + H+ => CO2 + Agmatine in the cytosol. L-arginine carboxy-lyase (agmatine-forming) (EC 4.1.1.19), encoded by AV641_RS20290. KEGG R00566.
- H2O + Agmatine => NH3 + N-Carbamoylputrescine in the cytosol. Agmatine iminohydrolase (EC 3.5.3.12), encoded by AV641_RS21880. KEGG R01416.
- L-Arginine + Succinyl-CoA => CoA + H+ + N2-Succinyl-L-arginine in the cytosol. succinyl-CoA:L-arginine N2-succinyltransferase (EC 2.3.1.109), encoded by AV641_RS17220. KEGG R00832.
- 2 H2O + 2 H+ + N2-Succinyl-L-arginine => CO2 + 2 NH3 + N2-Succinyl-L-ornithine in the cytosol. N2-succinyl-L-arginine iminohydrolase (decarboxylating) (EC 2.6.1.69, 3.5.3.23), encoded by AV641_RS17210. KEGG R04189.
- H2O + L-Arginine => Ornithine + Urea in the cytosol. L-Arginine amidinohydrolase (EC 3.5.3.1), encoded by AV641_RS04985. KEGG R00551.
- FAD + trans-4-Hydroxy-L-proline <=> FADH2 + 3-Hydroxy-L-1-pyrroline-5-carboxylate in the cytosol. trans-4-Hydroxy-L-proline:(acceptor) oxidoreductase (EC 1.5.-.-), encoded by AV641_RS21065. KEGG R03295.
- H2O + NADP + 4-Aminobutanal => NADPH + 2 H+ + GABA in the cytosol. 4-Aminobutyraldehyde:NAD+ oxidoreductase (EC 1.2.1.3), encoded by AV641_RS14275 and AV641_RS11060 and AV641_RS00450 and AV641_RS02875 and AV641_RS01305. KEGG R01986.
- H2O + NAD + 4-Aminobutanal => NADH + 2 H+ + GABA in the cytosol. 4-aminobutanal:NAD+ 1-oxidoreductase (EC 1.2.1.-, 1.2.1.19, 1.2.1.3), encoded by AV641_RS14275 and AV641_RS11060 and AV641_RS00450 and AV641_RS02875 and AV641_RS01305. KEGG R02549.
- H2O + 3 H+ + Allophanate => 2 CO2 + 2 NH3 in the cytosol. Urea-1-carboxylate amidohydrolase (EC 3.5.1.54), encoded by AV641_RS15800. KEGG R00005.

Genes: AV641_RS19725, AV641_RS17230, AV641_RS03605, AV641_RS21525, AV641_RS06390, AV641_RS19730, AV641_RS17545, AV641_RS21065, AV641_RS02050, AV641_RS02085, AV641_RS09915, AV641_RS04670, AV641_RS20290, AV641_RS17220, AV641_RS00495, AV641_RS04985, AV641_RS13325, AV641_RS01430, AV641_RS17215, AV641_RS21530, AV641_RS17200, AV641_RS14275, AV641_RS11060, AV641_RS00450, AV641_RS02875, AV641_RS01305, AV641_RS17210, AV641_RS02935, AV641_RS04445, AV641_RS02390, AV641_RS15800, AV641_RS21880, AV641_RS17550, AV641_RS05055

Subsystem: Arginine and proline metabolism